Escherichia coli str. K-12 substr. MG1655after shrinking model's content (Porthmeus/MeMoMe): Reactions with no subsystem
Organism: Escherichia coli str. K-12 substr. MG1655
2 reactions and 9 genes.

1. ATP synthase (four protons for one ATP) (ATPS4), EC 3.6.3.14
   ADP [cytoplasm] + 4 H+ [extracellular] + phosphate [cytoplasm] => ATP [cytoplasm] + H2O [cytoplasm] + 3 H+ [cytoplasm]
   Genes: 511145.12.peg.3855 and 511145.12.peg.3856 and 511145.12.peg.3857 and 511145.12.peg.3858 and 511145.12.peg.3859 and 511145.12.peg.3860 and 511145.12.peg.3861 and 511145.12.peg.3862 and 511145.12.peg.3863

2. biomass with less metabolic requirement (biomass_simplified)
   0.50006 L-alanine + 0.0078094 S-Adenosyl-L-methionine + 0.28827 L-argininium(1+) + 0.23468 L-asparagine + 0.23468 L-aspartate(1-) + 40.1701 ATP + 0.0078094 calcium(2+) + 0.0078094 Chloride + Protein biosynthesis + DNA replication + RNA transcription => Produced biomass + 40 H+ + 39.9922 phosphate + 0.6024 Diphosphate  (cytoplasm)

Genes: 511145.12.peg.3855, 511145.12.peg.3856, 511145.12.peg.3857, 511145.12.peg.3858, 511145.12.peg.3859, 511145.12.peg.3860, 511145.12.peg.3861, 511145.12.peg.3862, 511145.12.peg.3863